One subsystem of bsubtilis (hollowjellyfish0405/GEM-Analysis-gapseq-AlphaGEM-Zebrafish), a genome-scale metabolic model of an organism or community that the file does not name: 34 reactions and 11 genes.

- H+ + Pyruvate + TPP -> CO2 + 2-Hydroxyethyl-ThPP in the cytosol. pyruvate:thiamin diphosphate acetaldehydetransferase (decarboxylating) (EC 1.2.4.1), encoded by (sp_O31404_O31404 or sp_P37251_P37251 or sp_P96591_P96591 or sp_Q04789_Q04789) and (sp_O34591_O34591 or sp_P21882_P21882 or sp_P37252_P37252 or sp_P37941_P37941).
- ATP + CoA + Butyrate -> PPi + H+ + AMP + Butyryl-CoA in the cytosol. Butanoate:CoA ligase (AMP-forming) (EC 6.2.1.3), encoded by sp_O07610_O07610 or sp_O31826_O31826 or sp_P94547_P94547.
- ATP + CoA + Palmitate -> PPi + H+ + AMP + Palmitoyl-CoA in the cytosol. Palmitate:CoA ligase (AMP-forming) (EC 6.2.1.3), encoded by sp_O07610_O07610 or sp_O31826_O31826 or sp_P94547_P94547.
- ATP + CoA + fa1 -> PPi + AMP + fa1coa in the cytosol. FACOAL140(ISO) (EC 6.2.1.3), encoded by sp_O07610_O07610 or sp_O31826_O31826 or sp_P94547_P94547.
- ATP + CoA + fa4 -> PPi + AMP + fa4coa in the cytosol. FACOAL150(anteiso) (EC 6.2.1.3), encoded by sp_O07610_O07610 or sp_O31826_O31826 or sp_P94547_P94547.
- ATP + CoA + fa3 -> PPi + AMP + fa3coa in the cytosol. FACOAL150(ISO) (EC 6.2.1.3), encoded by sp_O07610_O07610 or sp_O31826_O31826 or sp_P94547_P94547.
- ATP + CoA + fa6 -> PPi + AMP + fa6coa in the cytosol. FACOAL160(ISO) (EC 6.2.1.3), encoded by sp_O07610_O07610 or sp_O31826_O31826 or sp_P94547_P94547.
- ATP + CoA + fa12 -> PPi + AMP + fa12coa in the cytosol. FACOAL170(anteiso) (EC 6.2.1.3), encoded by sp_O07610_O07610 or sp_O31826_O31826 or sp_P94547_P94547.
- ATP + CoA + fa11 -> PPi + AMP + fa11coa in the cytosol. FACOAL170(ISO) (EC 6.2.1.3), encoded by sp_O07610_O07610 or sp_O31826_O31826 or sp_P94547_P94547.
- ATP + CoA + Myristic acid -> PPi + H+ + AMP + Myristoyl-CoA in the cytosol. acyl-coenzyme A ligase (EC 6.2.1.3), encoded by sp_O07610_O07610 or sp_O31826_O31826 or sp_P94547_P94547.
- ATP [cytosol] + CoA [cytosol] + H+ [extracellular space] + Decanoate [extracellular space] -> PPi [cytosol] + 2 H+ [cytosol] + AMP [cytosol] + Decanoyl-CoA [cytosol]. fatty-acid-CoA ligase (decanoate transport via vectoral Co-A coupling) (EC 6.2.1.3), encoded by sp_O07610_O07610 or sp_O31826_O31826 or sp_P94547_P94547.
- ATP [cytosol] + CoA [cytosol] + H+ [extracellular space] + ddca [extracellular space] -> PPi [cytosol] + 2 H+ [cytosol] + AMP [cytosol] + Lauroyl-CoA [cytosol]. fatty-acid-CoA ligase (dodecanoate transport via vectoral Co-A coupling) (EC 6.2.1.3), encoded by sp_O07610_O07610 or sp_O31826_O31826 or sp_P94547_P94547.
- ATP [cytosol] + CoA [cytosol] + H+ [extracellular space] + Myristic acid [extracellular space] -> PPi [cytosol] + 2 H+ [cytosol] + AMP [cytosol] + Myristoyl-CoA [cytosol]. fatty-acid-CoA ligase (tetradecanoate transport via vectoral Co-A coupling) (EC 6.2.1.3), encoded by sp_O07610_O07610 or sp_O31826_O31826 or sp_P94547_P94547.
- ATP [cytosol] + CoA [cytosol] + H+ [extracellular space] + tetradecenoate [extracellular space] -> PPi [cytosol] + H+ [cytosol] + AMP [cytosol] + Tetradecenoyl-CoA [cytosol]. fatty-acid-CoA ligase (tetradecenoate transport via vectoral Co-A coupling) (EC 6.2.1.3), encoded by sp_O07610_O07610 or sp_O31826_O31826 or sp_P94547_P94547.
- ATP [cytosol] + CoA [cytosol] + H+ [extracellular space] + Palmitate [extracellular space] -> PPi [cytosol] + 2 H+ [cytosol] + AMP [cytosol] + Palmitoyl-CoA [cytosol]. fatty-acid-CoA ligase (hexadecanoate transport via vectoral Co-A coupling) (EC 6.2.1.3), encoded by sp_O07610_O07610 or sp_O31826_O31826 or sp_P94547_P94547.
- ATP [cytosol] + CoA [cytosol] + H+ [extracellular space] + hexadecenoate [extracellular space] -> PPi [cytosol] + H+ [cytosol] + AMP [cytosol] + Hexadecenoyl-CoA [cytosol]. fatty-acid-CoA ligase (hexadecenoate transport via vectoral Co-A coupling) (EC 6.2.1.3), encoded by sp_O07610_O07610 or sp_O31826_O31826 or sp_P94547_P94547.
- ATP [cytosol] + CoA [cytosol] + H+ [extracellular space] + ocdca [extracellular space] -> PPi [cytosol] + 2 H+ [cytosol] + AMP [cytosol] + strcoa [cytosol]. fatty-acid-CoA ligase (octadecanoate transport via vectoral Co-A coupling) (EC 6.2.1.3), encoded by sp_O07610_O07610 or sp_O31826_O31826 or sp_P94547_P94547.
- ATP [cytosol] + CoA [cytosol] + H+ [extracellular space] + octadecenoate [extracellular space] -> PPi [cytosol] + H+ [cytosol] + AMP [cytosol] + Octadecenoyl-CoA [cytosol]. fatty-acid-CoA ligase (octadecenoate transport via vectoral Co-A coupling) (EC 6.2.1.3), encoded by sp_O07610_O07610 or sp_O31826_O31826 or sp_P94547_P94547.
- ATP [cytosol] + CoA [cytosol] + H+ [extracellular space] + Hexanoate [extracellular space] -> PPi [cytosol] + 2 H+ [cytosol] + AMP [cytosol] + Hexanoyl-CoA [cytosol]. fatty-acid-CoA ligase (hexanoate transport via vectoral Co-A coupling) (EC 6.2.1.3), encoded by sp_O07610_O07610 or sp_O31826_O31826 or sp_P94547_P94547.
- ATP [cytosol] + CoA [cytosol] + H+ [extracellular space] + octanoate [extracellular space] -> PPi [cytosol] + 2 H+ [cytosol] + AMP [cytosol] + Octanoyl-CoA [cytosol]. fatty-acid-CoA ligase (octanoate transport via vectoral Co-A coupling) (EC 6.2.1.3), encoded by sp_O07610_O07610 or sp_O31826_O31826 or sp_P94547_P94547.
- ATP + CoA + octanoate -> PPi + H+ + AMP + Octanoyl-CoA in the cytosol. octanoyl-CoA ligase (EC 6.2.1.3), encoded by sp_O07610_O07610 or sp_O31826_O31826 or sp_P94547_P94547.
- ATP + CoA + octadecynoate -> PPi + AMP + Octadecynoyl-CoA in the cytosol. fatty-acid--CoA ligase (octadecynoate) (EC 6.2.1.3), encoded by sp_O07610_O07610 or sp_O31826_O31826 or sp_P94547_P94547.
- ATP + CoA + ocdca -> PPi + H+ + AMP + strcoa in the cytosol. acyl-coenzyme A ligase (EC 6.2.1.3), encoded by sp_O07610_O07610 or sp_O31826_O31826 or sp_P94547_P94547.
- ATP + CoA + ddca -> PPi + H+ + AMP + Lauroyl-CoA in the cytosol. acyl-coenzyme A ligase (EC 6.2.1.3), encoded by sp_O07610_O07610 or sp_O31826_O31826 or sp_P94547_P94547.
- ATP + CoA + Decanoate -> PPi + H+ + AMP + Decanoyl-CoA in the cytosol. fatty-acid--CoA ligase (decanoate), peroxisomal (EC 6.2.1.3), encoded by sp_O07610_O07610 or sp_O31826_O31826 or sp_P94547_P94547.
- ATP + CoA + Fatty acid (Iso-C16:1) <-> PPi + H+ + AMP + Iso-C16:1 CoA in the cytosol. fatty-acid--CoA ligase (Iso-C16:1) (EC 6.2.1.3), encoded by sp_O07610_O07610 or sp_O31826_O31826 or sp_P94547_P94547.
- ATP + CoA + Fatty acid (Anteiso-C17:1) <-> PPi + H+ + AMP + Anteiso-C17:1 CoA in the cytosol. fatty-acid--CoA ligase (anteiso-C17:1) (EC 6.2.1.3), encoded by sp_O07610_O07610 or sp_O31826_O31826 or sp_P94547_P94547.
- ATP + CoA + Fatty acid (Iso-C17:1) <-> PPi + H+ + AMP + Iso-C17:1 CoA in the cytosol. fatty-acid--CoA ligase (Iso-C17:1) (EC 6.2.1.3), encoded by sp_O07610_O07610 or sp_O31826_O31826 or sp_P94547_P94547.
- ATP + CoA + fa1 -> PPi + AMP + Iso-C14:0 CoA in the cytosol. fatty-acid--CoA ligase (Iso-C14:0) (EC 6.2.1.3), encoded by sp_O07610_O07610 or sp_O31826_O31826 or sp_P94547_P94547.
- ATP + CoA + fa4 -> PPi + AMP + Anteiso-C15:0 CoA in the cytosol. fatty-acid--CoA ligase (anteiso-C15:0) (EC 6.2.1.3), encoded by sp_O07610_O07610 or sp_O31826_O31826 or sp_P94547_P94547.
- ATP + CoA + fa3 -> PPi + AMP + Iso-C15:0 CoA in the cytosol. fatty-acid--CoA ligase (Iso-C15:0) (EC 6.2.1.3), encoded by sp_O07610_O07610 or sp_O31826_O31826 or sp_P94547_P94547.
- ATP + CoA + fa6 -> PPi + AMP + Iso-C16:0 CoA in the cytosol. fatty-acid--CoA ligase (Iso-C16:0) (EC 6.2.1.3), encoded by sp_O07610_O07610 or sp_O31826_O31826 or sp_P94547_P94547.
- ATP + CoA + fa11 -> PPi + AMP + Iso-C17:0 CoA in the cytosol. fatty-acid--CoA ligase (Iso-C17:0) (EC 6.2.1.3), encoded by sp_O07610_O07610 or sp_O31826_O31826 or sp_P94547_P94547.
- ATP + CoA + Oleate -> PPi + H+ + AMP + cis-octadec-9-enoyl-coa in the cytosol. acyl coa transferase (c18:1(c9)) (EC 6.2.1.3), encoded by sp_O07610_O07610 or sp_O31826_O31826 or sp_P94547_P94547.

Genes: sp_O31404_O31404, sp_P37251_P37251, sp_P96591_P96591, sp_Q04789_Q04789, sp_O34591_O34591, sp_P21882_P21882, sp_P37252_P37252, sp_P37941_P37941, sp_O07610_O07610, sp_O31826_O31826, sp_P94547_P94547

Subsystem: long chain fatty acid ester synthesis (engineered)